Cardiolipin Biosynthesis CL(11:0/14:0/i-18:0/i-19:0) (PW185957)

Organism: Homo sapiens
Category: Metabolic

Summary
Cardiolipin (CL) is an important component of the inner mitochondrial membrane where it constitutes about 20% of the total lipid composition. It is essential for the optimal function of numerous enzymes that are involved in mitochondrial energy metabolism (Wikipedia). Cardiolipin biosynthesis occurs mainly in the mitochondria, but there also exists an alternative synthesis route for CDP-diacylglycerol that takes place in the endoplasmic reticulum. This second route may supplement this pathway. All membrane-localized enzymes are coloured dark green in the image. First, dihydroxyacetone phosphate (or glycerone phosphate) from glycolysis is used by the cytosolic enzyme glycerol-3-phosphate dehydrogenase [NAD(+)] to synthesize sn-glycerol 3-phosphate. Second, the mitochondrial outer membrane enzyme glycerol-3-phosphate acyltransferase esterifies an acyl-group to the sn-1 position of sn-glycerol 3-phosphate to form 1-acyl-sn-glycerol 3-phosphate (lysophosphatidic acid or LPA). Third, the enzyme 1-acyl-sn-glycerol-3-phosphate acyltransferase converts LPA into phosphatidic acid (PA or 1,2-diacyl-sn-glycerol 3-phosphate) by esterifying an acyl-group to the sn-2 position of the glycerol backbone. PA is then transferred to the inner mitochondrial membrane to continue cardiolipin synthesis. Fourth, magnesium-dependent phosphatidate cytidylyltransferase catalyzes the conversion of PA into CDP-diacylglycerol. Fifth, CDP-diacylglycerol--glycerol-3-phosphate 3-phosphatidyltransferase synthesizes phosphatidylglycerophosphate (PGP). Sixth, phosphatidylglycerophosphatase and protein-tyrosine phosphatase dephosphorylates PGP to form phosphatidylglycerol (PG). Last, cardiolipin synthase catalyzes the synthesis of cardiolipin by transferring a phosphatidyl group from a second CDP-diacylglycerol to PG. It requires a divalent metal cation cofactor.

Reactions among these elements
1. Dihydroxyacetone phosphate + NADH => Glycerol 3-phosphate + NAD; enzyme: Glycerol-3-phosphate dehydrogenase [NAD(+)], cytoplasmic (GPD1)

Proteins
Glycerol-3-phosphate dehydrogenase [NAD(+)], cytoplasmic (GPD1, P21695); 1-Acyl-sn-glycerol-3-phosphate acyltransferase epsilon (AGPAT5, Q9NUQ2); Phosphatidate cytidylyltransferase 2 (CDS2, O95674); CDP-diacylglycerol--glycerol-3-phosphate 3-phosphatidyltransferase, mitochondrial (PGS1, Q32NB8); Phosphatidylglycerophosphatase and protein-tyrosine phosphatase 1 (PTPMT1, Q8WUK0); Cardiolipin synthase (CRLS1, Q9UJA2); Glycerol-3-phosphate acyltransferase

Genes in the diagram
GPAM

Metabolites
CDP-DG(i-18:0/i-19:0); Coenzyme A; Cytidine monophosphate; Cytidine triphosphate; Dihydroxyacetone phosphate; Glycerol 3-phosphate; Hydrogen Ion; NAD; NADH; PG(16:0/16:0); Phosphate; Pyrophosphate; Tetradecanoyl-CoA ; Undecanoyl-CoA; Water

References
PMID 16678169, PMID 21173190, PMID 22409430, PMID 16460752